Valine, leucine, and isoleucine metabolism in Caecibacter massiliensis Marseille P2974
Subsystem of EMBL GEMs Caecibacter massiliensis Marseille P2974, a genome-scale metabolic model of Caecibacter massiliensis Marseille P2974. It holds 14 reactions and 18 genes.
The model file names no subsystems; reactions are grouped by the subsystem or pathway that their identifiers have in BiGG, VMH, KEGG or MetaCyc, so a group may be only a fragment of its pathway.

1. Acetolactate synthase, EC 2.2.1.6
   H+ + 2 Pyruvate -> (S)-2-Acetolactate + CO2  (cytosol)
   Genes: (WP_059076324.1 and WP_059076325.1) or (WP_059076325.1 and WP_075581891.1) or (WP_059076454.1 and WP_075581649.1)

2. Ketol-acid reductoisomerase (2,3-dihydroxy-3-methylbutanoate), EC 1.1.1.86
   (R)-2,3-Dihydroxy-3-methylbutanoate + Nicotinamide adenine dinucleotide phosphate <-> (S)-2-Acetolactate + H+ + Nicotinamide adenine dinucleotide phosphate - reduced  (cytosol)
   Genes: WP_075581650.1 or WP_075581762.1

3. Dihydroxy-acid dehydratase (2,3-dihydroxy-3-methylbutanoate), EC 4.2.1.9
   (R)-2,3-Dihydroxy-3-methylbutanoate -> 3-Methyl-2-oxobutanoate + H2O  (cytosol)
   Genes: WP_075581755.1 or WP_075581760.1

4. 2-isopropylmalate synthase, EC 2.3.3.13
   3-Methyl-2-oxobutanoate + Acetyl-CoA + H2O -> 3-Carboxy-3-hydroxy-4-methylpentanoate + Coenzyme A + H+  (cytosol)
   Genes: WP_075581090.1

5. 2-isopropylmalate hydratase, EC 4.2.1.33
   2-Isopropylmaleate + H2O <-> 3-Carboxy-3-hydroxy-4-methylpentanoate  (cytosol)
   Genes: (WP_059075919.1 and WP_059075920.1) or (WP_075581690.1 and WP_075581691.1)

6. 3-isopropylmalate dehydrogenase, EC 1.1.1.85
   3-Carboxy-2-hydroxy-4-methylpentanoate + Nicotinamide adenine dinucleotide -> 3-Carboxy-4-methyl-2-oxopentanoate + H+ + Nicotinamide adenine dinucleotide - reduced  (cytosol)
   Genes: WP_059075921.1

7. 2-Oxo-4-methyl-3-carboxypentanoate decarboxylation, EC 1.1.1.85
   3-Carboxy-4-methyl-2-oxopentanoate + H+ -> 4-Methyl-2-oxopentanoate + CO2  (cytosol)
   Genes: WP_059075921.1 (can also be spontaneous)

8. Leucine transaminase (irreversible), EC 2.6.1.67
   4-Methyl-2-oxopentanoate + L-Glutamate -> 2-Oxoglutarate + L-Leucine  (cytosol)
   Genes: WP_059076409.1 or WP_075581588.1

9. Isoleucine transaminase, EC 2.6.1.42
   2-Oxoglutarate + L-Isoleucine <-> (S)-3-Methyl-2-oxopentanoate + L-Glutamate  (cytosol)

10. 3-isopropylmalate dehydratase, EC 4.2.1.33
   3-Carboxy-2-hydroxy-4-methylpentanoate <-> 2-Isopropylmaleate + H2O  (cytosol)
   Genes: (WP_059075919.1 and WP_059075920.1) or (WP_075581690.1 and WP_075581691.1)

11. L-threonine deaminase, EC 4.3.1.19
   L-Threonine -> 2-Oxobutanoate + Ammonium  (cytosol)
   Genes: WP_072235748.1

12. 2-aceto-2-hydroxybutanoate synthase, EC 2.2.1.6
   2-Oxobutanoate + H+ + Pyruvate -> (S)-2-Aceto-2-hydroxybutanoate + CO2  (cytosol)
   Genes: (WP_059076324.1 and WP_059076325.1) or (WP_059076325.1 and WP_075581891.1) or (WP_059076454.1 and WP_075581649.1)

13. Ketol-acid reductoisomerase (2-Acetolactate), EC 1.1.1.86
   (S)-2-Aceto-2-hydroxybutanoate + H+ + Nicotinamide adenine dinucleotide phosphate - reduced <-> (R)-2,3-Dihydroxy-3-methylpentanoate + Nicotinamide adenine dinucleotide phosphate  (cytosol)
   Genes: WP_075581650.1 or WP_075581762.1

14. Dihydroxy-acid dehydratase (2,3-dihydroxy-3-methylpentanoate), EC 4.2.1.9
   (R)-2,3-Dihydroxy-3-methylpentanoate -> (S)-3-Methyl-2-oxopentanoate + H2O  (cytosol)
   Genes: WP_075581755.1 or WP_075581760.1